One subsystem of E3R01 (sirno/niche_expansion_data), a genome-scale metabolic model of an organism or community that the file does not name: 5 reactions and 4 genes.
The model file names no subsystems; reactions are grouped by the subsystem or pathway that their identifiers have in BiGG, VMH, KEGG or MetaCyc, so a group may be only a fragment of its pathway.

1. Betaine-aldehyde dehydrogenase, EC 1.2.1.8
   Betaine aldehyde + H2O + NAD+ -> Glycine betaine + 2 H+ + NADH  (cytosol)
   Genes: SEED_fig_6666666_289140_peg_2296

2. L-cysteine, EC 4.2.1.22
   Hydrogen sulfide + L-Serine -> L-Cysteine + H2O  (cytosol)
   Genes: SEED_fig_6666666_289140_peg_2964

3. Glycine-cleavage complex, EC 1.4.4.2
   Glycine + H+ + Lipoylprotein -> CO2 + S Aminomethyldihydrolipoylprotein  (cytosol)
   Genes: SEED_fig_6666666_289140_peg_3002

4. Dihydrolipoamide dehydrogenase
   NAD+ + Dihydrolipoyl carrier protein LarG -> H+ + NADH + Lipoyl carrier protein LarG  (cytosol)
   Genes: SEED_fig_6666666_289140_peg_2775

5. 2-Oxobutanoate dehydrogenase, cytosolic
   2-Oxobutanoate + CoA + NAD+ -> CO2 + NADH + Propanoyl-CoA  (cytosol)
   Genes: SEED_fig_6666666_289140_peg_2775

Genes: SEED_fig_6666666_289140_peg_2296, SEED_fig_6666666_289140_peg_2964, SEED_fig_6666666_289140_peg_3002, SEED_fig_6666666_289140_peg_2775

Subsystem: Glycine, serine and threonine metabolism